AGORA2 Streptococcus intermedius F0395: Purine synthesis
Organism: Streptococcus intermedius F0395
11 reactions and 11 genes.

1. adenylsuccinate lyase (ADSL1r), EC 4.3.2.2
   N6-(1,2-Dicarboxyethyl)-AMP <=> AMP + Fumarate  (cytosol)
   Genes: (WP_003071250.1 or HMPREF9682_RS08240) or (WP_003071250.1 or HMPREF9682_RS08240)
   Rhea 16856; KEGG R01083; MetaNetX MNXR95493

2. adenylosuccinate lyase (ADSL2r), EC 4.3.2.2
   (S)-2-[5-Amino-1-(5-phospho-D-ribosyl)imidazole-4-carboxamido]succinate <=> 5-Amino-1-(5-Phospho-D-ribosyl)imidazole-4-carboxamide + Fumarate  (cytosol)
   Genes: (HMPREF9682_RS08240 or WP_003071250.1) or (HMPREF9682_RS08240 or WP_003071250.1)
   MetaNetX MNXR95494

3. Phosphoribosylaminoimidazolecarboxamide Formyltransferase (AICART), EC 2.1.2.3
   10-Formyltetrahydrofolate + 5-Amino-1-(5-Phospho-D-ribosyl)imidazole-4-carboxamide <=> 5-Formamido-1-(5-phospho-D-ribosyl)imidazole-4-carboxamide + 5,6,7,8-Tetrahydrofolate  (cytosol)
   Genes: 857292.4.1714_12.peg
   Rhea 22195; KEGG R04560; MetaNetX MNXR95639

4. IMP Cyclohydrolase (IMPC), EC 2.1.2.3, 3.5.4.10
   Water + IMP <=> 5-Formamido-1-(5-phospho-D-ribosyl)imidazole-4-carboxamide  (cytosol)
   Genes: 857292.4.1714_12.peg
   Rhea 18448; KEGG R01127; MetaNetX MNXR100783

5. Glutamine Phosphoribosyldiphosphate Amidotransferase (GLUPRT), EC 2.4.2.14
   L-glutamine + Water + 5-Phospho-alpha-D-ribose 1-diphosphate => L-glutamate + Diphosphate + 5-Phospho-beta-D-ribosylamine  (cytosol)
   Genes: 857292.4.1718.peg
   Rhea 14908; KEGG R01072; MetaNetX MNXR100287

6. phosphoribosylglycinamide synthetase (PRAGS), EC 6.3.4.13
   ATP + Glycine + 5-Phospho-beta-D-ribosylamine => ADP + N1-(5-Phospho-D-ribosyl)glycinamide + proton + hydrogenphosphate  (cytosol)
   Genes: 857292.4.1712.peg
   MetaNetX MNXR69784

7. phosphoribosylglycinamide formyltransferase, irreversible (GARFTi), EC 2.1.2.2
   10-Formyltetrahydrofolate + N1-(5-Phospho-D-ribosyl)glycinamide => N2-Formyl-N1-(5-phospho-D-ribosyl)glycinamide + proton + 5,6,7,8-Tetrahydrofolate  (cytosol)
   Genes: 857292.4.1716_3.peg
   MetaNetX MNXR2551

8. Phosphoribosylformylglycinamidine Synthase (PRFGS), EC 6.3.5.3
   ATP + N2-Formyl-N1-(5-phospho-D-ribosyl)glycinamide + L-glutamine + Water => ADP + 2-(Formamido)-N1-(5-phospho-D-ribosyl)acetamidine + L-glutamate + proton + hydrogenphosphate  (cytosol)
   Genes: 857292.4.1720_5_6.peg or 857292.4.1720_5_6.peg
   MetaNetX MNXR103165

9. phosphoribosylaminoimidazole synthase (PRAIS), EC 6.3.3.1
   ATP + 2-(Formamido)-N1-(5-phospho-D-ribosyl)acetamidine => ADP + 5-amino-1-(5-phospho-D-ribosyl)imidazole + 2 proton + hydrogenphosphate  (cytosol)
   Genes: 857292.4.1717_8.peg
   MetaNetX MNXR103157

10. Phosphoribosylaminoimidazole carboxylase (AIRC4), EC 4.1.1.21
   5-amino-1-(5-phospho-D-ribosyl)imidazole + ATP + Bicarbonate => 5-amino-1-(5-phospho-D-ribosyl)imidazole-4-carboxylate + ADP + proton + hydrogenphosphate  (cytosol)
   Genes: 857292.4.1710_9.peg or 857292.4.1711_22.peg
   MetaNetX MNXR79878

11. phosphoribosylaminoimidazolesuccinocarboxamide synthase (PRASCSi), EC 6.3.2.6
   5-amino-1-(5-phospho-D-ribosyl)imidazole-4-carboxylate + L-aspartate + ATP => (S)-2-[5-Amino-1-(5-phospho-D-ribosyl)imidazole-4-carboxamido]succinate + ADP + proton + hydrogenphosphate  (cytosol)
   Genes: 857292.4.1721_10.peg
   MetaNetX MNXR103158